One subsystem of Stanieria-Cyanosphaera (paromita98/RECONSTRUCTION-OF-GENOME-SCALE-METABOLIC-MODEL), a genome-scale metabolic model of Stanieria cyanosphaera: 5 reactions and 1 gene.

1. L-serine ammonia-lyase, EC 4.3.1.19, 4.2.1.16
   L-Serine => Pyruvate + NH3  (cytosol)

2. L-Serine hydro-lyase (deaminating), EC 4.3.1.17, 4.2.1.13
   L-Serine <=> H2O + Dehydroalanine  (cytosol)

3. 2-Aminoacrylate aminohydrolase, EC 4.3.1.17, 4.2.1.13
   H2O + Dehydroalanine => Pyruvate + NH3  (cytosol)

4. 5,10-Methylenetetrahydrofolate:glycine hydroxymethyltransferase, EC 2.1.2.1
   H2O + Glycine + 5-10-Methylenetetrahydrofolate <=> L-Serine + Tetrahydrofolate  (cytosol)
   Genes: NC_019748_1_4062012_4060738

5. 5,10-methylenetetrahydromethanopterin:glycine hydroxymethyltransferase, EC 2.1.2.1
   L-Serine + H4MPT => H2O + Glycine + 5,10-Methylenetetrahydromethanopterin  (cytosol)
   Genes: NC_019748_1_4062012_4060738 Closed in the default model.

Subsystem: glycine betaine degradation I